One subsystem of AGORA2 Streptococcus agalactiae MRI Z1 203, a genome-scale metabolic model of Streptococcus agalactiae MRI Z1 203, version 2.01: 4 reactions and 6 genes.

reaction | equation | compartment | EC | gene rule | PMID
Retinol Dehydrogenase (All-Trans) | NAD+ + All-trans-Retinol <=> H+ + NADH + All-trans-Retinal | cytosol | 1.1.1.1, 1.1.1.105 | SAG0116_RS0103365 or QOR44_RS07990 [WP_001200719.1] or SAG0116_RS0103360 | -
Retinol Isomerase (11-Cis) | All-trans-Retinol <=> 11-cis-retinol | cytosol | 5.2.1.7 | tpiA [WP_000087883.1] | -
Long-Chain-Alcohol O-Fatty-Acyltransferase | Palmitoyl-CoA (n-C16:0CoA) + 11-cis-retinol <=> 11-Cis-Retinyl-Palmitate + CoA | cytosol | 2.3.1.75, 2.3.1.76, 2.3.1.135 | WP_032455489.1 or SAG0116_RS0106145 | -
Acyl-CoA:retinol O-acyltransferase | Acyl coenzyme A + All-trans-Retinol <=> Retinyl Ester + CoA + H+ | cytosol | - | WP_032455489.1 or SAG0116_RS0106145 | -

Subsystem: Vitamin A metabolism